Pantothenate and CoA biosynthesis in Bifidobacterium stellenboschense
Subsystem of 762211.0 (lanl/friendlyNets), a genome-scale metabolic model of Bifidobacterium stellenboschense. It holds 15 reactions and 9 genes.
The model file names no subsystems; reactions are grouped by the subsystem or pathway that their identifiers have in BiGG, VMH, KEGG or MetaCyc, so a group may be only a fragment of its pathway.

- apo-ACP + CoA <-> Adenosine 3-5-bisphosphate + ACP in the cytosol. CoA:apo-[acyl-carrier-protein] pantetheinephosphotransferase (EC 2.7.8.-, 2.7.8.7), encoded by KFI97294.1.
- PAN + ATP -> ADP + H+ + 4-phosphopantothenate in the cytosol. ATP:pantothenate 4'-phosphotransferase (EC 2.7.1.33), encoded by KFI96109.1.
- CTP + L-Cysteine + 4-phosphopantothenate -> (R)-4'-Phosphopantothenoyl-L-cysteine + PPi + CMP + 2 H+ in the cytosol. (R)-4'-Phosphopantothenate:L-cysteine ligase (EC 6.3.2.5), encoded by KFI96110.1.
- H+ + (R)-4'-Phosphopantothenoyl-L-cysteine -> CO2 + Phosphopantetheine in the cytosol. N-[(R)-4'-Phosphopantothenoyl]-L-cysteine carboxy-lyase (EC 4.1.1.36), encoded by KFI96110.1.
- Phosphopantetheine + ATP -> PPi + Dephospho-CoA in the cytosol. ATP:pantetheine-4'-phosphate adenylyltransferase (EC 2.7.7.3), encoded by KFI93288.1.
- Dephospho-CoA + ATP -> ADP + CoA + H+ in the cytosol. ATP:dephospho-CoA 3'-phosphotransferase (EC 2.7.1.24), encoded by KFJ01012.1.
- ATP + L-Cysteine + 4-phosphopantothenate -> PPi + AMP + 2 H+ + (R)-4'-Phosphopantothenoyl-L-cysteine in the cytosol. (R)-4'-Phosphopantothenate:L-cysteine ligase (EC 6.3.2.5, 6.3.2.51), encoded by KFI96110.1.
- N-Pantothenoylcysteine + ATP -> ADP + H+ + (R)-4'-Phosphopantothenoyl-L-cysteine in the cytosol. ATP:pantothenate 4'-phosphotransferase (EC 2.7.1.33), encoded by KFI96109.1.
- Pantoate + NADP <-> 2-Dehydropantoate + NADPH + H+ in the cytosol. (R)-Pantoate:NADP+ 2-oxidoreductase (EC 1.1.1.169), encoded by KFJ00068.1.
- Pantetheine + ATP -> ADP + H+ + Phosphopantetheine in the cytosol. ATP:pantothenate 4'-phosphotransferase (EC 2.7.1.33, 2.7.1.34), encoded by KFI96109.1.
- ALCTT + NADPH + H+ <-> NADP + 2,3-Dihydroxy-isovalerate in the cytosol. 2,3-Dihydroxy-3-methylbutanoate:NADP+ oxidoreductase (isomerizing) (EC 1.1.1.86), encoded by KFI95747.1 or KFI95746.1.
- 2,3-Dihydroxy-isovalerate -> 3-Methyl-2-oxobutanoate + H2O in the cytosol. 2,3-Dihydroxy-3-methylbutanoate hydro-lyase (EC 4.2.1.9), encoded by KFI94465.1.
- H2O + 3-Methyl-2-oxobutanoate + 5-10-Methylenetetrahydrofolate -> Tetrahydrofolate + 2-Dehydropantoate in the cytosol. 5,10-Methylenetetrahydrofolate:3-methyl-2-oxobutanoate hydroxymethyltransferase (EC 2.1.2.11), no gene assigned.
- ATP + Pantoate -> ADP + H+ + (2R)-2-hydroxy-3,3-dimethyl-4-(phosphonatooxy)butanoate in the cytosol. ATP:(R)-pantoate 4-phosphotransferase (EC 2.7.1.169), no gene assigned.
- (2R)-2-hydroxy-3,3-dimethyl-4-(phosphonatooxy)butanoate + ATP + beta-Alanine -> PPi + AMP + 2 H+ + 4-phosphopantothenate in the cytosol. (R)-4-phosphopantoate:beta-alanine ligase (AMP-forming) (EC 6.3.2.36), no gene assigned.

Genes: KFI96110.1, KFI94465.1, KFJ01012.1, KFI93288.1, KFI97294.1, KFI96109.1, KFJ00068.1, KFI95747.1, KFI95746.1